Phenylalanine metabolism in Staphylococcus aureus M0692
Subsystem of AGORA2 Staphylococcus aureus M0692, a genome-scale metabolic model of Staphylococcus aureus M0692, version 2.01. It holds 11 reactions and 11 genes.

reaction | equation | compartment | EC | gene rule | PMID
DDPA: 3-deoxy-D-arabino-heptulosonate 7-phosphate synthetase | D-Erythrose 4-phosphate + H2O + Phosphoenolpyruvate → 2-Dehydro-3-deoxy-D-arabino-heptonate 7-phosphate + phosphate | cytosol | 4.1.2.15 | unknown gene and U39_RS15810 and unknown gene | -
DHQS: 3-dehydroquinate synthase | 2-Dehydro-3-deoxy-D-arabino-heptonate 7-phosphate → 3-Dehydroquinate + phosphate | cytosol | 4.2.3.4 | U39_RS14265 | -
DHQTi: 3-dehydroquinate dehydratase, irreversible | 3-Dehydroquinate → 3-Dehydroshikimate + H2O | cytosol | 4.2.1.10 | U39_RS10725 | -
SHK3Dr: shikimate dehydrogenase | 3-Dehydroshikimate + H+ + NADPH ⇌ NADP+ + Shikimate | cytosol | 1.1.1.25 | U39_RS15160 | -
SHKK: shikimate kinase | ATP + Shikimate → ADP + H+ + Shikimate 5-phosphate | cytosol | 2.7.1.71 | 1158693.3.2161_1.peg | -
PSCVT: 3-phosphoshikimate 1-carboxyvinyltransferase | Phosphoenolpyruvate + Shikimate 5-phosphate ⇌ 5-O-(1-Carboxyvinyl)-3-phosphoshikimate + phosphate | cytosol | 2.5.1.19 | 1158693.3.2035_6.peg | -
CHORS: chorismate synthase | 5-O-(1-Carboxyvinyl)-3-phosphoshikimate → chorismate + phosphate | cytosol | 4.2.3.5 | 1158693.3.2037.peg | -
CHORM: chorismate mutase | chorismate → Prephenate | cytosol | 5.4.99.5 | 1158693.3.2350_10.peg | -
LARGNAT: L-arogenate:2-oxoglutarate aminotransferase | L-Arogenate + Oxaloacetate ⇌ L-aspartate + Prephenate | cytosol | 2.6.1.57 | 1158693.3.1237_17.peg or 1158693.3.2547_21.peg | -
PPNDH: prephenate dehydratase | H+ + Prephenate → CO2 + H2O + keto-phenylpyruvate | cytosol | 4.2.1.51 | 1158693.3.2526_13.peg | -
PHETA1: Phenylalanine Transaminase | 2-Oxoglutarate + L-phenylalanine ⇌ L-glutamate + keto-phenylpyruvate | cytosol | 2.6.1.1, 2.6.1.42, 2.6.1.5, 2.6.1.57, 2.6.1.58, 2.6.1.9 | 1158693.3.1237_17.peg or 1158693.3.2547_21.peg | -

Genes: 1158693.3.2350_10.peg, 1158693.3.2037.peg, U39_RS15810, U39_RS14265, U39_RS10725, 1158693.3.1237_17.peg, 1158693.3.2547_21.peg, 1158693.3.2526_13.peg, 1158693.3.2035_6.peg, U39_RS15160, 1158693.3.2161_1.peg